Miscellaneous in Salmonella enterica subsp enterica serovar Agona str 32 A 00
Subsystem of AGORA2 Salmonella enterica subsp enterica serovar Agona str 32 A 00, a genome-scale metabolic model of Salmonella enterica subsp enterica serovar Agona str 32 A 00, version 2.01. It holds 17 reactions and 28 genes.

1. ADP:alpha-D-aldose-1-phosphate adenylyltransferase (AAPAT)
   ADP + beta-L-Aldose 1-phosphate <-> ADP-aldose + phosphate  (cytosol)
   Genes: WP_001092269.1

2. Amide hydrolase (AMDH)
   Amide + H2O <-> R total + Ammonium  (cytosol)
   Genes: WP_000789870.1 or SA32_RS19300

3. cyclic 2,3-diphosphoglycerate synthase (CSDPGS)
   2,3-bisphosphonato-D-glycerate(5-) + ATP + H+ <-> ADP + Cyclic 2,3-bisphospho-D-glycerate + phosphate  (cytosol)
   Genes: WP_001219244.1 or SA32_RS17480

4. D-Glyceraldehyde 3-phosphate phosphatase (GLYALDPP)
   L-arginine + Glyceraldehyde 3-phosphate <-> H+ + L-N2-(2-Carboxyethyl)arginine + phosphate  (cytosol)
   Genes: SA32_RS10090 or WP_000357288.1

5. Carboxylic Acid Dissociation (H2CO3D), EC 4.2.1.1
   CO2 + H2O <-> H+ + Bicarbonate  (cytosol)
   Genes: SA32_RS26365 or WP_000651591.1
   MetaNetX MNXR2856

6. Peptidylproline Cis-Trans-Isomerase (HMR_9492), EC 5.2.1.8
   Peptidylproline-(Omega=0) <-> Peptidylproline-(Omega=180)  (cytosol)
   Genes: WP_000861341.1 or WP_000969432.1
   Rhea 16240; KEGG R04273

7. Aminoacyl-tRNA Aminoacylhydrolase (HMR_9522), EC 3.1.1.29
   N-Substituted-Aminoacyl-tRNA + H2O -> N-Substituted-Amino-Acid + tRNA  (cytosol)
   Genes: SA32_RS21770
   Rhea 54451; KEGG R04238

8. S-Adenosyl-L-Methionine:2- (3-Carboxy-3-Aminopropyl)-L-Histidine Methyltransferase (HMR_9549), EC 2.1.1.98
   Peptide-2-[3-Carboxy-3-(Methylammonio)Propyl]-L-Histidine + S-Adenosyl-L-homocysteine + H+ <-> Peptide-2-(3-Carboxy-3-Aminopropyl)-L-Histidine + S-Adenosyl-L-methionine  (cytosol)
   Genes: WP_000068738.1
   Rhea 36422; KEGG R04481

9. 2-Oxo-acid carboxy-lyase (OACL)
   2-Oxocarboxylate + H+ <-> Aldehyde + CO2  (cytosol)
   Genes: SA32_RS17095

10. primary_alcohol:NAD+ oxidoreductase (POHNADOR)
   Primary alcohol + NAD+ <-> Aldehyde + H+ + NADH  (cytosol)
   Genes: SA32_RS14460 or SA32_RS19565 or SA32_RS21000 or WP_000864936.1 or WP_000152567.1

11. alcohol:NAD+ oxidoreductase (OHNADOR)
   2-Hydroxymethylnaphthalene + NAD+ <-> 2-Naphthaldehyde + H+ + NADH  (cytosol)
   Genes: SA32_RS19565 or SA32_RS14460 or SA32_RS21000 or WP_000864936.1 or WP_000152567.1

12. alcohol:NAD+ oxidoreductase (OHOR)
   1-Hydroxymethylnaphthalene + NAD+ <-> 1-Naphthaldehyde + H+ + NADH  (cytosol)
   Genes: SA32_RS21000 or SA32_RS14460 or SA32_RS19565 or WP_000152567.1 or WP_000864936.1

13. Orthophosphoric-monoester phosphohydrolase (alkaline optimum) (OPMEPH)
   H2O + Phosphate monoester <-> H+ + alcohol + phosphate  (cytosol)
   Genes: WP_000217910.1 or WP_000985574.1

14. NAD+:peptide-diphthamide N-(ADP-D-ribosyl)transferase (PDT)
   NAD+ + Peptide diphthamide <-> H+ + Nicotinamide + Peptide N-(ADP-D-ribosyl)diphthamide  (cytosol)
   Genes: SA32_RS26215 or WP_000477840.1

15. [Acetyl-CoA carboxylase] phosphate phosphohydrolase (PPH)
   [Acetyl-CoA carboxylase] phosphate + H2O <-> [Acetyl-CoA carboxylase] + H+ + phosphate  (cytosol)
   Genes: WP_000482226.1

16. Peroxidase (Multiple Substrates) (PRDX), EC 1.11.1.21, 1.11.1.6, 1.11.1.7
   Hydrogen peroxide + methanol -> formaldehyde + 2 H2O  (cytosol)
   Genes: (WP_000019105.1 or SA32_RS18540 or SA32_RS15185) or (WP_000244731.1 or SA32_RS18540)
   Rhea 30694; KEGG R00602; MetaNetX MNXR103159

17. Secondary_alcohol:NAD+ oxidoreductase (SOHOR)
   Secondary alcohol + NAD+ <-> H+ + Ketone + NADH  (cytosol)
   Genes: SA32_RS21000 or SA32_RS14460 or SA32_RS19565 or WP_000152567.1 or WP_000864936.1

Genes: WP_001092269.1, WP_000789870.1, SA32_RS19300, WP_001219244.1, SA32_RS17480, SA32_RS10090, WP_000357288.1, SA32_RS26365, WP_000651591.1, WP_000861341.1, WP_000969432.1, SA32_RS21770, WP_000068738.1, SA32_RS17095, SA32_RS19565, SA32_RS14460, SA32_RS21000, WP_000864936.1, WP_000152567.1, WP_000217910.1, WP_000985574.1, SA32_RS26215, WP_000477840.1, WP_000482226.1, WP_000019105.1, SA32_RS18540, SA32_RS15185, WP_000244731.1